Pyruvate metabolism in Enterococcus faecium UAA1484
Subsystem of AGORA2 Enterococcus faecium UAA1484, a genome-scale metabolic model of Enterococcus faecium UAA1484, version 2.01. It holds 18 reactions and 22 genes.

reaction | equation | compartment | EC | gene rule | PMID
acetaldehyde dehydrogenase (acetylating) | Acetaldehyde + Coenzyme A + Nicotinamide adenine dinucleotide <-> Acetyl-CoA + proton + Nicotinamide adenine dinucleotide - reduced | cytosol | 1.2.1.10 | UA7_RS01080 | -
Acetyl-CoA:carbon-dioxide ligase (ADP-forming) | Acetyl-CoA + Carboxybiotin-carboxyl-carrier protein -> Holocarboxylase (biotin covalent bound to Lys residue of apoC) + Malonyl-CoA | cytosol | 6.4.1.2 | UA7_RS03555 and UA7_RS03550 | -
Pyruvate-flavodoxin oxidoreductase (EC 1.2.7.-) | Acetyl-CoA + Carbon dioxide + Reduced ferredoxin <-> Coenzyme A + Oxidized ferredoxin + proton + Pyruvate | cytosol | 1.2.7.1 | UA7_RS08095 | -
D-Lactate Dehydrogenase | D-lactate + Nicotinamide adenine dinucleotide <-> proton + Nicotinamide adenine dinucleotide - reduced + Pyruvate | cytosol | 1.1.1.28 | UA7_RS05940 or UA7_RS10700 | -
pyruvate formate lyase | Coenzyme A + Pyruvate -> Acetyl-CoA + Formate | cytosol | 2.3.1.54 | UA7_RS05780 or (UA7_RS05785 or UA7_RS04455) | -
phosphotransacetylase | Acetyl-CoA + hydrogenphosphate <-> Acetyl phosphate + Coenzyme A | cytosol | 2.3.1.8 | UA7_RS12930 | -
acetate kinase | Acetate + ATP <-> Acetyl phosphate + ADP | cytosol | 2.7.2.1 | UA7_RS12185 | -
pyruvate oxidase | proton + O2 + hydrogenphosphate + Pyruvate -> Acetyl phosphate + Carbon dioxide + Hydrogen peroxide | cytosol | 1.2.3.3 | UA7_RS00170 | -
alcohol dehydrogenase (glycerol) | D-Glyceraldehyde + proton + Nicotinamide adenine dinucleotide - reduced <-> Glycerol + Nicotinamide adenine dinucleotide | cytosol | 1.1.1.1 | UA7_RS02535 or UA7_RS01080 or UA7_RS11385 | -
Dihydroxyacetone phosphotransferase | glycerone + Phosphoenolpyruvate -> Dihydroxyacetone phosphate + Pyruvate | cytosol | 2.7.1.121 | UA7_RS01805 or UA7_RS01805 or UA7_RS01815 or UA7_RS01810 | -
Methylglyoxal Synthase | Dihydroxyacetone phosphate -> methylglyoxal + hydrogenphosphate | cytosol | 4.2.3.3 | UA7_RS11250 | -
Lactoylglutathione Lyase | Reduced glutathione + methylglyoxal -> (R)-S-lactoylglutathionate(1-) | cytosol | 4.4.1.5 | UA7_RS10070 | -
Hydroxyacylglutathione Hydrolase | Water + (R)-S-lactoylglutathionate(1-) -> Reduced glutathione + proton + D-lactate | cytosol | 3.1.2.6 | UA7_RS06295 | -
D-Lactate dehydrogenase irreversible | 2 Ferricytochrome c + D-lactate -> 2 Ferrocytochrome C + 2 proton + Pyruvate | cytosol | 1.1.2.4, 1.1.2.5 | UA7_RS10700 or UA7_RS05940 | -
D-lactate dehydrogenase | D-lactate + Ubiquinone-8 -> Pyruvate + Ubiquinol-8 | cytosol | 1.1.2.4 | UA7_RS05940 or UA7_RS10700 | -
L-Lactate dehydrogenase, irreversible | 2 Ferricytochrome c + L-lactate -> 2 Ferrocytochrome C + 2 proton + Pyruvate | cytosol | - | UA7_RS10945 or UA7_RS06905 | -
L-Lactate dehydrogenase (ubiquinone) | L-lactate + Ubiquinone-8 -> Pyruvate + Ubiquinol-8 | cytosol | 1.1.2.3 | UA7_RS10945 or UA7_RS06905 | -
L-Lactate dehydrogenase (menaquinone) | L-lactate + Menaquinone 8 -> Menaquinol 8 + Pyruvate | cytosol | 1.1.2.3 | UA7_RS10945 or UA7_RS06905 | -

Genes: UA7_RS01080, UA7_RS03555, UA7_RS03550, UA7_RS12185, UA7_RS02535, UA7_RS11385, UA7_RS01805, UA7_RS01815, UA7_RS01810, UA7_RS10700, UA7_RS05940, UA7_RS06295, UA7_RS10070, UA7_RS10945, UA7_RS06905, UA7_RS11250, UA7_RS05780, UA7_RS05785, UA7_RS04455, UA7_RS08095, UA7_RS12930, UA7_RS00170